De Novo Triacylglycerol Biosynthesis TG(14:0/18:0/22:0) (SMP0016280, PW017155)

Organism: Homo sapiens
Category: Metabolic

Description:
A triglyceride (TG, triacylglycerol, TAG, or triacylglyceride) is an ester derived from glycerol and three fatty acids. Triglycerides are the main constituents of body fat in humans and other animals, as well as vegetable fat. They are also present in the blood to enable the bidirectional transference of adipose fat and blood glucose from the liver, and are a major component of human skin oils. (Wikipedia) De novo biosynthesis of triglycerides is also known as the phosphatidic acid pathway, and it is mainly associated with the liver and adipose tissue. All membrane-localized enzymes are coloured dark green in the image. First, dihydroxyacetone phosphate (or glycerone phosphate) from glycolysis is used by the cytosolic enzyme glycerol-3-phosphate dehydrogenase [NAD(+)] to synthesize sn-glycerol 3-phosphate. Second, the mitochondrial outer membrane enzyme glycerol-3-phosphate acyltransferase esterifies an acyl-group to the sn-1 position of sn-glycerol 3-phosphate to form 1-acyl-sn-glycerol 3-phosphate (lysophosphatidic acid or LPA). The next three steps are localized to the endoplasmic reticulum membrane. The enzyme 1-acyl-sn-glycerol-3-phosphate acyltransferase converts LPA into phosphatidic acid (1,2-diacyl-sn-glycerol 3-phosphate) by esterifying an acyl-group to the sn-2 position of the glycerol backbone. Next, magnesium-dependent phosphatidate phosphatase catalyzes the conversion of phosphatidic acid into diacylglycerol. Last, the enzyme diacylglycerol O-acyltransferase synthesizes triacylglycerol from diacylglycerol and a fatty acyl-CoA.

Proteins:
Glycerol-3-phosphate acyltransferase 1, mitochondrial (GPAM, Q9HCL2); Glycerol-3-phosphate dehydrogenase [NAD(+)], cytoplasmic (GPD1, P21695); 1-acyl-sn-glycerol-3-phosphate acyltransferase alpha (AGPAT1, Q99943); Diacylglycerol O-acyltransferase 1 (DGAT1, O75907); Phosphatidate phosphatase LPIN1 (LPIN1, Q14693)

Metabolites:
Coenzyme A; DG(14:0/18:0/0:0); Dihydroxyacetone phosphate; Docosanoyl-CoA; Glycerol 3-phosphate; Hydrogen Ion; LPA(14:0/0:0); NAD; NADH; PA(14:0/18:0); Phosphate; Stearoyl-CoA; TG(14:0/18:0/22:0); Tetradecanoyl-CoA; Water

Reactions and transport:
1. NADH + Dihydroxyacetone phosphate + Hydrogen Ion => NAD + Glycerol 3-phosphate; catalysed by Glycerol-3-phosphate dehydrogenase [NAD(+)], cytoplasmic (GPD1)
2. Tetradecanoyl-CoA + Glycerol 3-phosphate => Coenzyme A + LPA(14:0/0:0); catalysed by Glycerol-3-phosphate acyltransferase 1, mitochondrial (GPAM)
3. Stearoyl-CoA + LPA(14:0/0:0) => Coenzyme A + PA(14:0/18:0); catalysed by 1-acyl-sn-glycerol-3-phosphate acyltransferase alpha (AGPAT1)
4. Water + PA(14:0/18:0) => DG(14:0/18:0/0:0) + Phosphate; catalysed by Phosphatidate phosphatase LPIN1 (LPIN1)
5. DG(14:0/18:0/0:0) + Docosanoyl-CoA => Coenzyme A + TG(14:0/18:0/22:0); catalysed by Diacylglycerol O-acyltransferase 1 (DGAT1)

Linked pathways:
Glycolysis via Dihydroxyacetone phosphate

References:
PMID 18238778, PMID 21873652, PMID 16214399, PMID 8944226, PMID 24549054, PMID 7772607, PMID 14702039, PMID 17974005